Achromobacter xylosoxidans GCA_034424925.1 (cristalzucsd/Achromobacter_xylosoxidans): Glycine and Serine Metabolism
Organism: Achromobacter xylosoxidans
18 reactions and 31 genes.
The model file names no subsystems; reactions are grouped by the subsystem or pathway that their identifiers have in BiGG, VMH, KEGG or MetaCyc, so a group may be only a fragment of its pathway.

reaction | equation | compartment | EC | gene rule | PMID
THRD: L-threonine dehydrogenase | L-Threonine + NAD+ → H+ + L-2-Amino-3-oxobutanoate + NADH | cytoplasm | 1.1.1.103 | G_MDZ5613398__46__1 | -
GLYAT: Glycine C-acetyltransferase | Acetyl-CoA + Glycine ⇌ L-2-Amino-3-oxobutanoate + CoA | cytoplasm | 2.3.1.29, 2.3.1.37 | G_MDZ5618583__46__1 | -
AHGDx: (S)-alpha-hydroxyglutarate dehydrogenase | NAD+ + (S)-2-Hydroxyglutarate ⇌ 2-Oxoglutarate + H+ + NADH | cytoplasm | 1.1.1.272, 1.1.1.399 | G_MDZ5617968__46__1 | -
ARHGDx: (R)-alpha-hydroxyglutarate dehydrogenase | NAD+ + (R)-2-Hydroxyglutarate ⇌ 2-Oxoglutarate + H+ + NADH | cytoplasm | - | G_MDZ5617968__46__1 | -
PSP_Lpp: Phospho-L-serine phosphatase (periplasmic) | H2O + O-Phospho-L-serine → L-Serine + Phosphate | periplasm | 3.1.3.3 | G_MDZ5618495__46__1 or G_MDZ5615423__46__1 or G_MDZ5614297__46__1 | -
MTRPOX: N-methyltryptophan oxidase | O2 + N-Methyltryptophan + H2O → Formaldehyde + L-Tryptophan + Hydrogen peroxide | cytoplasm | 1.5.3.2 | G_MDZ5616941__46__1 or G_MDZ5616925__46__1 or G_MDZ5615735__46__1 or G_MDZ5614058__46__1 | -
PGCD: Phosphoglycerate dehydrogenase | 3-Phospho-D-glycerate + NAD+ → H+ + NADH + 3-Phosphohydroxypyruvate | cytoplasm | 1.1.1.95 | G_MDZ5616927__46__1 or G_MDZ5618968__46__1 or G_MDZ5617985__46__1 or G_MDZ5617968__46__1 or G_MDZ5617435__46__1 or G_MDZ5615993__46__1 or G_MDZ5614146__46__1 or G_MDZ5614587__46__1 or G_MDZ5614917__46__1 or G_MDZ5614980__46__1 | -
PSERT: Phosphoserine transaminase | L-Glutamate + 3-Phosphohydroxypyruvate → 2-Oxoglutarate + O-Phospho-L-serine | cytoplasm | 2.6.1.52 | G_MDZ5615639__46__1 | -
PSP_L: Phosphoserine phosphatase (L-serine) | O-Phospho-L-serine + H2O → L-Serine + Phosphate | cytoplasm | 3.1.3.3 | G_MDZ5618495__46__1 or G_MDZ5615423__46__1 or G_MDZ5614297__46__1 | -
SERD_L: L-serine deaminase | L-Serine → Ammonium + Pyruvate | cytoplasm | 4.3.1.15, 4.3.1.19, 4.3.1.17 | G_MDZ5615317__46__1 or G_MDZ5615725__46__1 | -
GHMT2r: Glycine hydroxymethyltransferase, reversible | L-Serine + 5,6,7,8-Tetrahydrofolate ⇌ 5,10-Methylenetetrahydrofolate + H2O + Glycine | cytoplasm | 2.1.2.1 | G_MDZ5617315__46__1 or G_MDZ5617315__46__1 | -
4HTHRA: 4-hydroxy-L-threonine aldolase | 4-Hydroxy-L-threonine ⇌ Glycine + Glycolaldehyde | cytoplasm | - | G_MDZ5615521__46__1 | -
LSERDHr: L-serine dehydrogenase | L-Serine + NADP+ ⇌ H+ + 2-Aminomalonate semialdehyde + NADPH | cytoplasm | 1.1.1.276 | G_MDZ5613365__46__1 | -
DSERDHr: D-serine dehydrogenase | NADP+ + D-Serine ⇌ H+ + 2-Aminomalonate semialdehyde + NADPH | cytoplasm | - | G_MDZ5618099__46__1 | -
SERD_D: D-serine deaminase | D-Serine → Ammonium + Pyruvate | cytoplasm | 4.3.1.18 | G_MDZ5615284__46__1 | -
SHGO: S-2-hydroxyglutarate oxidase | O2 + (S)-2-Hydroxyglutarate → 2-Oxoglutarate + Hydrogen peroxide | cytoplasm | - | G_MDZ5618523__46__1 | -
GLYCK2: Glycerate kinase | ATP + (R)-Glycerate → D-Glycerate 2-phosphate + H+ + ADP | cytoplasm | 2.7.1.31, 2.7.1.165 | G_MDZ5618219__46__1 | -
SARCOX: Sarcosine oxidase | O2 + H2O + Sarcosine → Formaldehyde + Glycine + Hydrogen peroxide | cytoplasm | 1.5.3.1 | G_MDZ5616940__46__1 or G_MDZ5616924__46__1 | -